One subsystem of Staphylococcus aureus subsp. aureus MSSA476 SEED model (ModelSEED/ProjectNotebooks), a genome-scale metabolic model of Staphylococcus aureus subsp. aureus MSSA476: 4 reactions and 4 genes.

1. L-1-Pyrroline-5-carboxylate:NAD+ oxidoreductase, EC 1.5.1.12
   2 H2O + NAD + 1-Pyrroline-5-carboxylate <=> NADH + L-Glutamate + H+  (cytosol)
   Genes: peg.2420

2. L-Arginine amidinohydrolase, EC 3.5.3.1
   H2O + L-Arginine <=> Ornithine + Urea  (cytosol)
   Genes: peg.2041

3. L-Ornithine ammonia-lyase(cyclizing), EC 4.3.1.12
   Ornithine => NH3 + H+ + L-Proline  (cytosol)
   Genes: peg.82

4. L-Arginine iminohydrolase, EC 3.5.3.6
   H2O + L-Arginine => NH3 + Citrulline  (cytosol)
   Genes: peg.2501

Subsystem: Arginine and Ornithine Degradation